Pathway: Biosynthesis of secondary metabolites - Mesorhizobium sp. ANAO-SY3R2 (part 3 of 3)
KEGG pathway mess01110
Organism: Mesorhizobium sp. ANAO-SY3R2 (Prokaryotes > Bacteria > Alphaproteobacteria > Mesorhizobium)
Derived from the reference map by orthology, which does not show that the pathway is active here.

Further reactions:
- Phosphatidyl-N-dimethylethanolamine <=> Phosphatidylcholine. S-Adenosyl-L-methionine + Phosphatidyl-N-dimethylethanolamine <=> S-Adenosyl-L-homocysteine + Phosphatidylcholine (R01320, EC 2.1.1.71). Catalysed by phosphatidylethanolamine/phosphatidyl-N-methylethanolamine N-methyltransferase: pmtA.
- ADP <=> ATP. ATP + NDP <=> ADP + Nucleoside triphosphate (R00331, EC 2.7.4.6). Catalysed by nucleoside-diphosphate kinase: ndk (ABSY17_17410).
- L-Glutamate 5-semialdehyde <=> L-Glutamyl 5-phosphate. L-Glutamate 5-semialdehyde + Orthophosphate + NADP+ <=> L-Glutamyl 5-phosphate + NADPH + H+ (R03313, EC 1.2.1.41). Catalysed by glutamate-5-semialdehyde dehydrogenase: ABSY17_25585.
- N-Acetyl-L-glutamate 5-semialdehyde <=> N-Acetyl-L-glutamate 5-phosphate. N-Acetyl-L-glutamate 5-semialdehyde + Orthophosphate + NADP+ <=> N-Acetyl-L-glutamate 5-phosphate + NADPH + H+ (R03443, EC 1.2.1.38). Catalysed by N-acetyl-gamma-glutamyl-phosphate reductase: argC (ABSY17_16280).
- L-Ornithine <=> Putrescine. L-Ornithine <=> Putrescine + CO2 (R00670, EC 4.1.1.17). Catalysed by ornithine decarboxylase: odc2 (ABSY17_07955), ABSY17_10105.
- L-Ornithine <=> L-Proline. L-Ornithine <=> L-Proline + Ammonia (R00671, EC 4.3.1.12). Catalysed by ornithine cyclodeaminase: ABSY17_02900.
- sn-Glycerol 3-phosphate <=> Glycerone phosphate. sn-Glycerol 3-phosphate + NAD+ <=> Glycerone phosphate + NADH + H+ (R00842, EC 1.1.1.94). Catalysed by glycerol-3-phosphate dehydrogenase (NAD(P)+): ABSY17_25095.
- sn-Glycerol 3-phosphate <=> Glycerone phosphate. sn-Glycerol 3-phosphate + NADP+ <=> Glycerone phosphate + NADPH + H+ (R00844, EC 1.1.1.94). Catalysed by glycerol-3-phosphate dehydrogenase (NAD(P)+): ABSY17_25095.
- sn-Glycerol 3-phosphate <=> Glycerone phosphate. sn-Glycerol 3-phosphate + FAD <=> Glycerone phosphate + FADH2 (R00848, EC 1.1.5.3). Catalysed by glycerol-3-phosphate dehydrogenase: glpD (ABSY17_16925).
- sn-Glycerol 3-phosphate <=> 1-Acyl-sn-glycerol 3-phosphate. Acyl phosphate + sn-Glycerol 3-phosphate <=> 1-Acyl-sn-glycerol 3-phosphate + Orthophosphate (R12241, EC 2.3.1.275). Catalysed by acyl phosphate:glycerol-3-phosphate acyltransferase: plsY (ABSY17_12355).
- D-Ribulose 5-phosphate <=> D-Xylulose 5-phosphate (R01529, EC 5.1.3.1). Catalysed by ribulose-phosphate 3-epimerase: rpe (ABSY17_22765).
- 2-Polyprenyl-6-methoxyphenol <=> 2-Polyprenyl-6-methoxy-1,4-benzoquinone. 2-Polyprenyl-6-methoxyphenol + Oxygen <=> 2-Polyprenyl-6-methoxy-1,4-benzoquinone + H2O (R08773, EC 1.14.13.-). Catalysed by 2-octaprenyl-6-methoxyphenol hydroxylase: ABSY17_13200, ABSY17_25005.
- 2-Polyprenyl-6-methoxy-1,4-benzoquinone <=> 2-Polyprenyl-3-methyl-6-methoxy-1,4-benzoquinone. 2-Polyprenyl-6-methoxy-1,4-benzoquinone + S-Adenosyl-L-methionine <=> 2-Polyprenyl-3-methyl-6-methoxy-1,4-benzoquinone + S-Adenosyl-L-homocysteine (R08774). Catalysed by demethylmenaquinone methyltransferase / 2-methoxy-6-polyprenyl-1,4-benzoquinol methylase: ubiE.
- D-Fructose 6-phosphate <=> D-Fructose 1,6-bisphosphate. ATP + D-Fructose 6-phosphate <=> ADP + D-Fructose 1,6-bisphosphate (R00756, EC 2.7.1.11). Catalysed by ATP-dependent phosphofructokinase / diphosphate-dependent phosphofructokinase: ABSY17_07165.
- D-Fructose 1,6-bisphosphate <=> Glycerone phosphate + D-Glyceraldehyde 3-phosphate (R01068, EC 4.1.2.13). Catalysed by fructose-bisphosphate aldolase, class I: ABSY17_05510.
- D-Glyceraldehyde 3-phosphate <=> Glycerone phosphate (R01015, EC 5.3.1.1). Catalysed by triosephosphate isomerase (TIM): tpiA (ABSY17_12625).
- D-Glyceraldehyde 3-phosphate <=> 3-Phospho-D-glyceroyl phosphate. D-Glyceraldehyde 3-phosphate + Orthophosphate + NAD+ <=> 3-Phospho-D-glyceroyl phosphate + NADH + H+ (R01061, EC 1.2.1.12). Catalysed by glyceraldehyde 3-phosphate dehydrogenase (phosphorylating): gap (ABSY17_05530).
- D-Glyceraldehyde 3-phosphate + D-Fructose 6-phosphate <=> D-Erythrose 4-phosphate + D-Xylulose 5-phosphate. D-Fructose 6-phosphate + D-Glyceraldehyde 3-phosphate <=> D-Erythrose 4-phosphate + D-Xylulose 5-phosphate (R01067, EC 2.2.1.1). Catalysed by transketolase: ABSY17_01285, ABSY17_01290, tkt (ABSY17_05535), tkt (ABSY17_06335).
- D-Glyceraldehyde 3-phosphate + Sedoheptulose 7-phosphate <=> D-Xylulose 5-phosphate + D-Ribose 5-phosphate. Sedoheptulose 7-phosphate + D-Glyceraldehyde 3-phosphate <=> D-Ribose 5-phosphate + D-Xylulose 5-phosphate (R01641, EC 2.2.1.1). Catalysed by transketolase: ABSY17_01285, ABSY17_01290, tkt.
- D-Ribose 5-phosphate <=> 5-Phospho-alpha-D-ribose 1-diphosphate. ATP + D-Ribose 5-phosphate <=> AMP + 5-Phospho-alpha-D-ribose 1-diphosphate (R01049, EC 2.7.6.1). Catalysed by ribose-phosphate pyrophosphokinase: ABSY17_09030.
- D-Ribose 5-phosphate <=> D-Ribulose 5-phosphate (R01056, EC 5.3.1.6). Catalysed by ribose 5-phosphate isomerase A: rpiA (ABSY17_12130).
- D-Glyceraldehyde 3-phosphate + Sedoheptulose 7-phosphate <=> D-Erythrose 4-phosphate + D-Fructose 6-phosphate. Sedoheptulose 7-phosphate + D-Glyceraldehyde 3-phosphate <=> D-Erythrose 4-phosphate + D-Fructose 6-phosphate (R08575, EC 2.2.1.2). Catalysed by transaldolase: fsa (ABSY17_25360).
- D-Fructose 6-phosphate <=> D-Fructose 1,6-bisphosphate. D-Fructose 1,6-bisphosphate + H2O <=> D-Fructose 6-phosphate + Orthophosphate (R00762, EC 3.1.3.11). Catalysed by fructose-1,6-bisphosphatase II / sedoheptulose-1,7-bisphosphatase: glpX (ABSY17_14630).
- D-Fructose 6-phosphate <=> D-Fructose 1,6-bisphosphate. Diphosphate + D-Fructose 6-phosphate <=> Orthophosphate + D-Fructose 1,6-bisphosphate (R00764, EC 2.7.1.90). Catalysed by ATP-dependent phosphofructokinase / diphosphate-dependent phosphofructokinase: ABSY17_07165.
- L-2-Aminoadipate <=> 2-Oxoadipate. L-2-Aminoadipate + 2-Oxoglutarate <=> 2-Oxoadipate + L-Glutamate (R01939, EC 2.6.1.39). Catalysed by 2-aminoadipate transaminase: ABSY17_19055.
- 2-Oxoadipate <=> Glutaryl-CoA. 2-Oxoadipate + CoA + NAD+ <=> Glutaryl-CoA + CO2 + NADH + H+ (R01933, EC 1.2.1.-). Catalysed by dihydrolipoyl dehydrogenase: lpdA; 2-oxoglutarate dehydrogenase E2 component (dihydrolipoamide succinyltransferase): odhB.
- Glutaryl-CoA <=> Crotonoyl-CoA. Glutaryl-CoA + Electron-transferring flavoprotein <=> Crotonoyl-CoA + Reduced electron-transferring flavoprotein + CO2 (R02488, EC 1.3.8.6). Catalysed by glutaryl-CoA dehydrogenase: ABSY17_17085.
- Indole <=> L-Tryptophan. L-Serine + Indole <=> L-Tryptophan + H2O (R00674, EC 4.2.1.20). Catalysed by tryptophan synthase alpha chain: trpA; tryptophan synthase beta chain: trpB.
- Shikimate <=> 3-Dehydroshikimate. Shikimate + PQQ <=> 3-Dehydroshikimate + PQQH2 (R02415, EC 1.1.5.8). Catalysed by quinate dehydrogenase (quinone): ABSY17_08725.
- L-Arginine <=> Urea + L-Ornithine. L-Arginine + H2O <=> L-Ornithine + Urea (R00551, EC 3.5.3.1). Catalysed by arginase: rocF (ABSY17_02905).
- L-Arginine <=> L-Citrulline. L-Arginine + H2O <=> L-Citrulline + Ammonia (R00552, EC 3.5.3.6). Catalysed by arginine deiminase: arcA (ABSY17_11920), ABSY17_13600.
- Agmatine <=> Putrescine. Agmatine + H2O <=> Putrescine + Urea (R01157, EC 3.5.3.11). Catalysed by agmatinase: speB (ABSY17_01235), speB (ABSY17_16275).
- Propanoyl-CoA <=> (S)-Methylmalonyl-CoA. ATP + Propanoyl-CoA + HCO3- <=> ADP + Orthophosphate + (S)-Methylmalonyl-CoA (R01859, EC 6.4.1.3). Catalysed by propionyl-CoA carboxylase alpha subunit: ABSY17_24090; propionyl-CoA carboxylase beta subunit: ABSY17_24095.
- Prephenate <=> 3-(4-Hydroxyphenyl)pyruvate. Prephenate + NAD+ <=> 3-(4-Hydroxyphenyl)pyruvate + CO2 + NADH + H+ (R01728, EC 1.3.1.12). Catalysed by cyclohexadieny/prephenate dehydrogenase: ABSY17_06595.
- Isocitrate <=> Oxalosuccinate. Isocitrate + NADP+ <=> Oxalosuccinate + NADPH + H+ (R01899, EC 1.1.1.42). Catalysed by isocitrate dehydrogenase: ABSY17_15920.
- Oxalosuccinate <=> 2-Oxoglutarate. Oxalosuccinate <=> 2-Oxoglutarate + CO2 (R00268, EC 1.1.1.42). Catalysed by isocitrate dehydrogenase: ABSY17_15920.
- (S)-Malate <=> Fumarate. (S)-Malate <=> Fumarate + H2O (R01082, EC 4.2.1.2). Catalysed by fumarate hydratase, class II: fumC (ABSY17_17260).
- D-Glucose 1-phosphate <=> alpha-D-Glucose 6-phosphate (R00959, EC 5.4.2.2). Catalysed by phosphoglucomutase: ABSY17_18430; phosphomannomutase / phosphoglucomutase: ABSY17_18390.
- alpha-D-Glucose 6-phosphate <=> beta-D-Glucose 6-phosphate (R02739, EC 5.3.1.9). Catalysed by glucose-6-phosphate isomerase: pgi (ABSY17_20395).
- beta-D-Glucose 6-phosphate <=> D-Glucono-1,5-lactone 6-phosphate. beta-D-Glucose 6-phosphate + NADP+ <=> D-Glucono-1,5-lactone 6-phosphate + NADPH + H+ (R02736, EC 1.1.1.363, 1.1.1.49). Catalysed by glucose-6-phosphate 1-dehydrogenase: zwf (ABSY17_06350), zwf (ABSY17_19410).
- D-Glucono-1,5-lactone 6-phosphate <=> 6-Phospho-D-gluconate. D-Glucono-1,5-lactone 6-phosphate + H2O <=> 6-Phospho-D-gluconate (R02035, EC 3.1.1.31). Catalysed by 6-phosphogluconolactonase: pgl (ABSY17_19415).
- 6-Phospho-D-gluconate <=> D-Ribulose 5-phosphate. 6-Phospho-D-gluconate + NADP+ <=> D-Ribulose 5-phosphate + CO2 + NADPH + H+ (R01528, EC 1.1.1.44). Catalysed by 6-phosphogluconate dehydrogenase: gnd (ABSY17_06345), gndA (ABSY17_22095).
- 6-Phospho-D-gluconate <=> D-Ribulose 5-phosphate. 6-Phospho-D-gluconate + NAD+ <=> D-Ribulose 5-phosphate + CO2 + NADH + H+ (R10221, EC 1.1.1.343). Catalysed by 6-phosphogluconate dehydrogenase: gnd, gndA.
- beta-D-Glucose 6-phosphate <=> D-Glucono-1,5-lactone 6-phosphate. beta-D-Glucose 6-phosphate + NAD+ <=> D-Glucono-1,5-lactone 6-phosphate + NADH + H+ (R10907, EC 1.1.1.363). Catalysed by glucose-6-phosphate 1-dehydrogenase: zwf.
- alpha-D-Glucose 6-phosphate <=> beta-D-Fructose 6-phosphate (R02740, EC 5.3.1.9). Catalysed by glucose-6-phosphate isomerase: pgi.
- alpha-D-Glucose 6-phosphate <=> D-Fructose 6-phosphate (R13199, EC 5.3.1.9). Catalysed by glucose-6-phosphate isomerase: pgi.
- D-Glucose 1-phosphate <=> D-Glucose 6-phosphate (R08639, EC 5.4.2.2). Catalysed by phosphoglucomutase: ABSY17_18430; phosphomannomutase / phosphoglucomutase: ABSY17_18390.
- D-Glucose 6-phosphate <=> D-Glucose. ATP + D-Glucose <=> ADP + D-Glucose 6-phosphate (R00299, EC 2.7.1.2). Catalysed by glucokinase: ABSY17_23525.
- D-Glucose <=> D-Glucono-1,5-lactone. D-Glucose + Quinone <=> D-Glucono-1,5-lactone + Hydroquinone (R00305, EC 1.1.5.9). Catalysed by glucose dehydrogenase: ABSY17_00445.
- D-Glucose 6-phosphate <=> D-Fructose 6-phosphate (R00771, EC 5.3.1.9). Catalysed by glucose-6-phosphate isomerase: pgi.
- 1D-myo-Inositol 3-phosphate <=> myo-Inositol. 1D-myo-Inositol 3-phosphate + H2O <=> myo-Inositol + Orthophosphate (R01187, EC 3.1.3.25). Catalysed by myo-inositol-1(or 4)-monophosphatase: ABSY17_05115, ABSY17_05965, ABSY17_05970, ABSY17_17140.
- myo-Inositol <=> 2,4,6/3,5-Pentahydroxycyclohexanone. myo-Inositol + NAD+ <=> 2,4,6/3,5-Pentahydroxycyclohexanone + NADH + H+ (R01183, EC 1.1.1.18). Catalysed by myo-inositol 2-dehydrogenase / D-chiro-inositol 1-dehydrogenase: iolG (ABSY17_08345).
- Starch <=> D-Glucose 1-phosphate. Starch + Orthophosphate <=> Amylose + D-Glucose 1-phosphate (R02111, EC 2.4.1.1). Catalysed by glycogen phosphorylase: ABSY17_18450.
- L-Homoserine <=> O-Succinyl-L-homoserine. Succinyl-CoA + L-Homoserine <=> CoA + O-Succinyl-L-homoserine (R01777, EC 2.3.1.46). Catalysed by homoserine O-succinyltransferase/O-acetyltransferase: metA (ABSY17_06585).
- Succinate <=> Succinyl-CoA. ATP + Succinate + CoA <=> ADP + Orthophosphate + Succinyl-CoA (R00405, EC 6.2.1.5). Catalysed by succinyl-CoA synthetase alpha subunit: sucD (ABSY17_24870); succinyl-CoA synthetase beta subunit: sucC (ABSY17_24865).
- Succinate <=> Fumarate. Quinone + Succinate <=> Hydroquinone + Fumarate (R02164, EC 1.3.5.1). Catalysed by succinate dehydrogenase flavoprotein subunit: sdhA (ABSY17_24980); succinate dehydrogenase iron-sulfur subunit: ABSY17_24985; succinate dehydrogenase cytochrome b subunit: sdhC (ABSY17_24970); succinate dehydrogenase membrane anchor subunit: sdhD (ABSY17_24975).
- Succinate <=> Succinyl-CoA. Succinyl-CoA + Acetate <=> Acetyl-CoA + Succinate (R10343, EC 2.8.3.18). Catalysed by succinyl-CoA:acetate CoA-transferase: ABSY17_19525.
- L-Threonine <=> Glycine. L-Threonine <=> Glycine + Acetaldehyde (R00751, EC 4.1.2.48). Catalysed by threonine aldolase: ABSY17_07745.
- L-Threonine <=> 2-Oxobutanoate. L-Threonine <=> 2-Oxobutanoate + Ammonia (R00996, EC 4.3.1.19). Catalysed by threonine dehydratase: ABSY17_03735, ilvA, ABSY17_18370.
- Fe-coproporphyrin III <=> Coproporphyrin III. Fe-coproporphyrin III + 2 H+ <=> Coproporphyrin III + Fe2+ (R11329, EC 4.99.1.9). Catalysed by protoporphyrin/coproporphyrin ferrochelatase: hemH.
- Aminofructose 6-phosphate <=> Iminoerythrose 4-phosphate. Aminofructose 6-phosphate + D-Ribose 5-phosphate <=> Iminoerythrose 4-phosphate + Sedoheptulose 7-phosphate (R06590, EC 2.2.1.1). Catalysed by transketolase: ABSY17_01285, ABSY17_01290, tkt.
- AMP <=> ADP. ATP + AMP <=> 2 ADP (R00127, EC 2.7.4.3). Catalysed by adenylate kinase: ABSY17_14025.
- IMP <=> 1-(5'-Phosphoribosyl)-5-formamido-4-imidazolecarboxamide. IMP + H2O <=> 1-(5'-Phosphoribosyl)-5-formamido-4-imidazolecarboxamide (R01127, EC 3.5.4.10). Catalysed by phosphoribosylaminoimidazolecarboxamide formyltransferase / IMP cyclohydrolase: purH (ABSY17_25270).
- IMP <=> Xanthosine 5'-phosphate. IMP + NAD+ + H2O <=> Xanthosine 5'-phosphate + NADH + H+ (R01130, EC 1.1.1.205). Catalysed by IMP dehydrogenase: guaB (ABSY17_16545).
- Xanthosine 5'-phosphate <=> Xanthine. Xanthosine 5'-phosphate + Diphosphate <=> Xanthine + 5-Phospho-alpha-D-ribose 1-diphosphate (R02142, EC 2.4.2.22, 2.4.2.8). Catalysed by hypoxanthine phosphoribosyltransferase: hpt (ABSY17_06640); xanthine phosphoribosyltransferase: gpt (ABSY17_15615).
- Xanthosine 5'-phosphate <=> Xanthosine. Xanthosine 5'-phosphate + H2O <=> Xanthosine + Orthophosphate (R02719, EC 3.1.3.5). Catalysed by 5'/3'-nucleotidase: ABSY17_01425, surE (ABSY17_15235); 5'-nucleotidase / UDP-sugar diphosphatase: ABSY17_07805.
- Xanthosine <=> Xanthine. Xanthosine + Orthophosphate <=> Xanthine + alpha-D-Ribose 1-phosphate (R02297, EC 2.4.2.1). Catalysed by purine-nucleoside phosphorylase: ABSY17_21650; purine-nucleoside phosphorylase: deoD (ABSY17_14405).
- L-Asparagine <=> L-Aspartate. L-Asparagine + H2O <=> L-Aspartate + Ammonia (R00485, EC 3.5.1.1). Catalysed by L-asparaginase / beta-aspartyl-peptidase: ABSY17_00475.
- Sulfate <=> Adenylyl sulfate. ATP + Sulfate <=> Diphosphate + Adenylyl sulfate (R00529, EC 2.7.7.4). Catalysed by bifunctional enzyme CysN/CysC: cysN (ABSY17_18490); sulfate adenylyltransferase subunit 2: cysD (ABSY17_18495); sulfate adenylyltransferase: ABSY17_03150.
- L-Asparagine <=> L-Aspartate. ATP + L-Aspartate + L-Glutamine + H2O <=> AMP + Diphosphate + L-Asparagine + L-Glutamate (R00578, EC 6.3.5.4). Catalysed by asparagine synthase (glutamine-hydrolysing): asnB (ABSY17_03070).
- Ethanol <=> Acetaldehyde. Ethanol + NAD+ <=> Acetaldehyde + NADH + H+ (R00754, EC 1.1.1.1). Catalysed by S-(hydroxymethyl)glutathione dehydrogenase / alcohol dehydrogenase: ABSY17_14500, ABSY17_16755; alcohol dehydrogenase, propanol-preferring: adhP (ABSY17_01530), ABSY17_07065, ABSY17_09675.
- 5-Phosphoribosylamine <=> 5-Phospho-alpha-D-ribose 1-diphosphate. 5-Phosphoribosylamine + Diphosphate + L-Glutamate <=> L-Glutamine + 5-Phospho-alpha-D-ribose 1-diphosphate + H2O (R01072, EC 2.4.2.14). Catalysed by amidophosphoribosyltransferase: purF (ABSY17_17600).
- L-Leucine <=> 4-Methyl-2-oxopentanoate. L-Leucine + 2-Oxoglutarate <=> 4-Methyl-2-oxopentanoate + L-Glutamate (R01090, EC 2.6.1.42). Catalysed by branched-chain amino acid aminotransferase: ABSY17_09095, ABSY17_18315.
- Butanoyl-CoA <=> Crotonoyl-CoA. Butanoyl-CoA + FAD <=> FADH2 + Crotonoyl-CoA (R01175, EC 1.3.8.7). Catalysed by acyl-CoA dehydrogenase: ABSY17_02090, ABSY17_02725, ABSY17_07215, ABSY17_13450.
- alpha-D-Glucose <=> beta-D-Glucose (R01602, EC 5.1.3.3). Catalysed by aldose 1-epimerase: ABSY17_04525, ABSY17_08310.
- beta-D-Glucose <=> beta-D-Glucose 6-phosphate. ATP + beta-D-Glucose <=> ADP + beta-D-Glucose 6-phosphate (R01600, EC 2.7.1.2). Catalysed by glucokinase: ABSY17_23525.
- Apo-[acyl-carrier protein] <=> Acyl-carrier protein. CoA + Apo-[acyl-carrier protein] <=> Adenosine 3',5'-bisphosphate + Acyl-carrier protein (R01625, EC 2.7.8.7). Catalysed by holo-[acyl-carrier protein] synthase: acpS (ABSY17_17850).
- alpha-D-Glucose <=> alpha-D-Glucose 6-phosphate. ATP + alpha-D-Glucose <=> ADP + alpha-D-Glucose 6-phosphate (R01786, EC 2.7.1.2). Catalysed by glucokinase: ABSY17_23525.
- (S)-3-Hydroxybutanoyl-CoA <=> Acetoacetyl-CoA. (S)-3-Hydroxybutanoyl-CoA + NAD+ <=> Acetoacetyl-CoA + NADH + H+ (R01975, EC 1.1.1.35). Catalysed by 3-hydroxyacyl-CoA dehydrogenase / enoyl-CoA hydratase / 3-hydroxybutyryl-CoA epimerase: ABSY17_20155.
- N-Acetylornithine <=> N-Acetyl-L-glutamate 5-semialdehyde. N-Acetylornithine + 2-Oxoglutarate <=> N-Acetyl-L-glutamate 5-semialdehyde + L-Glutamate (R02283, EC 2.6.1.11). Catalysed by acetylornithine/N-succinyldiaminopimelate aminotransferase: ABSY17_20090.
- (S)-3-Hydroxybutanoyl-CoA <=> Crotonoyl-CoA. (S)-3-Hydroxybutanoyl-CoA <=> Crotonoyl-CoA + H2O (R03026, EC 4.2.1.150, 4.2.1.17). Catalysed by enoyl-CoA hydratase: ABSY17_21100; short-chain-enoyl-CoA hydratase: ABSY17_07655; 3-hydroxyacyl-CoA dehydrogenase / enoyl-CoA hydratase / 3-hydroxybutyryl-CoA epimerase: ABSY17_20155.
- (S)-2-Methylbutanoyl-CoA <=> 2-Methylbut-2-enoyl-CoA. (S)-2-Methylbutanoyl-CoA + Acceptor <=> 2-Methylbut-2-enoyl-CoA + Reduced acceptor (R03172, EC 1.3.8.7). Catalysed by acyl-CoA dehydrogenase: ABSY17_02090, ABSY17_02725, ABSY17_07215, ABSY17_13450.
- Links (S)-2-Methylbutanoyl-CoA and CoA. (S)-2-Methylbutanoyl-CoA + Enzyme N6-(dihydrolipoyl)lysine <=> CoA + [Dihydrolipoyllysine-residue (2-methylpropanoyl)transferase] S-(2-methylbutanoyl)dihydrolipoyllysine (R03174, EC 2.3.1.168). Catalysed by 2-oxoisovalerate dehydrogenase E2 component (dihydrolipoyl transacylase): ABSY17_02115, ABSY17_06125.
- 5-Phosphoribosylamine <=> 5'-Phosphoribosylglycinamide. ATP + 5-Phosphoribosylamine + Glycine <=> ADP + Orthophosphate + 5'-Phosphoribosylglycinamide (R04144, EC 6.3.4.13). Catalysed by phosphoribosylamine---glycine ligase: purD (ABSY17_18875).
- 5'-Phosphoribosylglycinamide <=> 5'-Phosphoribosyl-N-formylglycinamide. 10-Formyltetrahydrofolate + 5'-Phosphoribosylglycinamide <=> Tetrahydrofolate + 5'-Phosphoribosyl-N-formylglycinamide (R04325, EC 2.1.2.2). Catalysed by phosphoribosylglycinamide formyltransferase 1: purN (ABSY17_17375).
- 5'-Phosphoribosyl-N-formylglycinamide <=> 2-(Formamido)-N1-(5'-phosphoribosyl)acetamidine. ATP + 5'-Phosphoribosyl-N-formylglycinamide + L-Glutamine + H2O <=> ADP + Orthophosphate + 2-(Formamido)-N1-(5'-phosphoribosyl)acetamidine + L-Glutamate (R04463, EC 6.3.5.3). Catalysed by phosphoribosylformylglycinamidine synthase subunit PurS: purS (ABSY17_15830); phosphoribosylformylglycinamidine synthase subunit PurQ / glutaminase: purQ; phosphoribosylformylglycinamidine synthase subunit PurL: purL (ABSY17_15850).
- 2-(Formamido)-N1-(5'-phosphoribosyl)acetamidine <=> Aminoimidazole ribotide. ATP + 2-(Formamido)-N1-(5'-phosphoribosyl)acetamidine <=> ADP + Orthophosphate + Aminoimidazole ribotide (R04208, EC 6.3.3.1). Catalysed by phosphoribosylformylglycinamidine cyclo-ligase: purM (ABSY17_17370).
- Aminoimidazole ribotide <=> 5-Carboxyamino-1-(5-phospho-D-ribosyl)imidazole. ATP + Aminoimidazole ribotide + HCO3- <=> ADP + Orthophosphate + 5-Carboxyamino-1-(5-phospho-D-ribosyl)imidazole (R07404, EC 6.3.4.18). Catalysed by 5-(carboxyamino)imidazole ribonucleotide synthase: ABSY17_05295.
- 5-Carboxyamino-1-(5-phospho-D-ribosyl)imidazole <=> 1-(5-Phospho-D-ribosyl)-5-amino-4-imidazolecarboxylate (R07405, EC 5.4.99.18). Catalysed by 5-(carboxyamino)imidazole ribonucleotide mutase: purE (ABSY17_05300).
- 1-(5-Phospho-D-ribosyl)-5-amino-4-imidazolecarboxylate <=> 1-(5'-Phosphoribosyl)-5-amino-4-(N-succinocarboxamide)-imidazole. ATP + 1-(5-Phospho-D-ribosyl)-5-amino-4-imidazolecarboxylate + L-Aspartate <=> ADP + Orthophosphate + 1-(5'-Phosphoribosyl)-5-amino-4-(N-succinocarboxamide)-imidazole (R04591, EC 6.3.2.6). Catalysed by phosphoribosylaminoimidazole-succinocarboxamide synthase: purC (ABSY17_15825).
- 1-(5'-Phosphoribosyl)-5-amino-4-(N-succinocarboxamide)-imidazole <=> 1-(5'-Phosphoribosyl)-5-amino-4-imidazolecarboxamide. 1-(5'-Phosphoribosyl)-5-amino-4-(N-succinocarboxamide)-imidazole <=> Fumarate + 1-(5'-Phosphoribosyl)-5-amino-4-imidazolecarboxamide (R04559, EC 4.3.2.2). Catalysed by adenylosuccinate lyase: purB (ABSY17_15795).
- 1-(5'-Phosphoribosyl)-5-amino-4-imidazolecarboxamide <=> 1-(5'-Phosphoribosyl)-5-formamido-4-imidazolecarboxamide. 10-Formyltetrahydrofolate + 1-(5'-Phosphoribosyl)-5-amino-4-imidazolecarboxamide <=> Tetrahydrofolate + 1-(5'-Phosphoribosyl)-5-formamido-4-imidazolecarboxamide (R04560, EC 2.1.2.3). Catalysed by phosphoribosylaminoimidazolecarboxamide formyltransferase / IMP cyclohydrolase: purH.
- (2S,3S)-3-Hydroxy-2-methylbutanoyl-CoA <=> 2-Methylacetoacetyl-CoA. (2S,3S)-3-Hydroxy-2-methylbutanoyl-CoA + NAD+ <=> 2-Methylacetoacetyl-CoA + NADH + H+ (R04203, EC 1.1.1.35). Catalysed by 3-hydroxyacyl-CoA dehydrogenase / enoyl-CoA hydratase / 3-hydroxybutyryl-CoA epimerase: ABSY17_20155.
- (2S,3S)-3-Hydroxy-2-methylbutanoyl-CoA <=> 2-Methylbut-2-enoyl-CoA. (2S,3S)-3-Hydroxy-2-methylbutanoyl-CoA <=> 2-Methylbut-2-enoyl-CoA + H2O (R04204, EC 4.2.1.17). Catalysed by enoyl-CoA hydratase: ABSY17_21100; 3-hydroxyacyl-CoA dehydrogenase / enoyl-CoA hydratase / 3-hydroxybutyryl-CoA epimerase: ABSY17_20155.
- 2-Octaprenyl-6-methoxy-1,4-benzoquinone <=> 2-Octaprenyl-3-methyl-6-methoxy-1,4-benzoquinone. 2-Octaprenyl-6-methoxy-1,4-benzoquinone + S-Adenosyl-L-methionine <=> 2-Octaprenyl-3-methyl-6-methoxy-1,4-benzoquinone + S-Adenosyl-L-homocysteine (R04990). Catalysed by demethylmenaquinone methyltransferase / 2-methoxy-6-polyprenyl-1,4-benzoquinol methylase: ubiE.
- 2-Octaprenyl-3-methyl-5-hydroxy-6-methoxy-1,4-benzoquinone <=> Ubiquinone-8. 2-Octaprenyl-3-methyl-5-hydroxy-6-methoxy-1,4-benzoquinone + S-Adenosyl-L-methionine <=> Ubiquinone-8 + S-Adenosyl-L-homocysteine (R05614, EC 2.1.1.64). Catalysed by 2-polyprenyl-6-hydroxyphenyl methylase / 3-demethylubiquinone-9 3-methyltransferase: ubiG.
- dTDP-6-deoxy-beta-L-talose <=> dTDP-L-rhamnose (R10279, EC 5.1.3.25). Catalysed by dTDP-L-rhamnose 4-epimerase: ABSY17_16600.
- UDP-glucose <=> D-Glucose 1-phosphate. UTP + D-Glucose 1-phosphate <=> Diphosphate + UDP-glucose (R00289, EC 2.7.7.9). Catalysed by UTP--glucose-1-phosphate uridylyltransferase: ABSY17_01545, ABSY17_03205, galU (ABSY17_07770), ABSY17_24080.
- D-Fructose <=> D-Fructose 6-phosphate. ATP + D-Fructose <=> ADP + D-Fructose 6-phosphate (R00760, EC 2.7.1.4). Catalysed by fructokinase: ABSY17_18475.
- Sucrose <=> D-Fructose. Sucrose + H2O <=> D-Fructose + D-Glucose (R00801, EC 3.2.1.20). Catalysed by alpha-glucosidase: ABSY17_18420, ABSY17_22135.
- (S)-3-Methyl-2-oxopentanoic acid + Enzyme N6-(lipoyl)lysine <=> [Dihydrolipoyllysine-residue (2-methylpropanoyl)transferase] S-(2-methylbutanoyl)dihydrolipoyllysine + CO2 (R04225, EC 1.2.4.4). Catalysed by 2-oxoisovalerate dehydrogenase E1 component subunit alpha: ABSY17_02105, ABSY17_06115; 2-oxoisovalerate dehydrogenase E1 component subunit beta: ABSY17_02110, ABSY17_06120; 2-oxoisovalerate dehydrogenase E1 component: ABSY17_03925.
- Prephytoene diphosphate <=> all-trans-Phytoene + Diphosphate (R07270, EC 2.5.1.32). Catalysed by 15-cis-phytoene synthase: ABSY17_15200.
- Enzyme N6-(dihydrolipoyl)lysine + NAD+ <=> Enzyme N6-(lipoyl)lysine + NADH + H+ (R07618, EC 1.8.1.4). Catalysed by dihydrolipoyl dehydrogenase: lpdA.

Other genes on the map:
- ppdK (ABSY17_18540): (GenBank) pyruvate, phosphate dikinase [K01006; EC 2.7.9.1]
- plsX (ABSY17_16365): (GenBank) phosphate acyltransferase PlsX [K03621; EC 2.3.1.274]

Modules complete in this genome:
- Valine/isoleucine biosynthesis, pyruvate => valine / 2-oxobutanoate => isoleucine (M00019)
- Cysteine biosynthesis, serine => cysteine (M00021)
- Shikimate pathway, phosphoenolpyruvate + erythrose-4P => chorismate (M00022)
- Tryptophan biosynthesis, chorismate => tryptophan (M00023)
- Histidine biosynthesis, PRPP => histidine (M00026)
- Glyoxylate cycle (M00012)
- Threonine biosynthesis, aspartate => homoserine => threonine (M00018)
- Leucine biosynthesis, 2-oxoisovalerate => 2-oxoisocaproate (M00432)
- dTDP-L-Rha biosynthesis, Glc-1P => dTDP-L-Rha (M00793)
